One subsystem of Path2Models BMID000000141626, a genome-scale metabolic model of Halopiger xanaduensis (strain DSM 18323 / JCM 14033 / SH-6): 11 reactions and 35 genes.
The model assigns no subsystems; reactions are grouped by the KEGG pathway of their KEGG reaction, so a group may be only a fragment of its pathway. Arrows are two-way because the pipeline did not curate directions.

1. 5,10-Methylenetetrahydrofolate:glycine hydroxymethyltransferase, EC 2.1.2.1
   (6R)-5,10-methylenetetrahydrofolate + H2O + glycine <-> L-serine + (6S)-5,6,7,8-tetrahydrofolate  (intracellular)
   Genes: glyA or glyA or gcvT or ygfZ or MetaCyc_GIXL_725_MONOMER or MetaCyc_GIXL_2486_MONOMER

2. (5-Glutamyl)-peptide:amino-acid 5-glutamyltransferase, EC 2.3.2.2
   H2O + gamma-Glutamyl-beta-cyanoalanine <-> H(+) + 3-cyano-L-alaninate + L-glutamate  (intracellular)
   Genes: ggt

3. gamma-Glutamyl-beta-aminopropiononitrile amidohydrolase, EC 2.3.2.2
   H2O + gamma-glutamyl-beta-aminopropiononitrile <-> β-aminopropionitrile + L-glutamate  (intracellular)
   Genes: ggt

4. RXN-5341.c, EC 3.2.1.21
   H2O + linamarin <-> beta-D-glucose + 2-hydroxy-2-methylpropanenitrile  (intracellular)
   Genes: HALXA_RS18025 or HALXA_RS18095 or HALXA_RS18110 or HALXA_RS19430 or HALXA_RS19440 or HALXA_RS08415 or HALXA_RS15185 or HALXA_RS16585 or MetaCyc_GIXL_1753_MONOMER or MetaCyc_GIXL_3148_MONOMER or MetaCyc_GIXL_3434_MONOMER or MetaCyc_GIXL_3738_MONOMER or MetaCyc_GIXL_3752_MONOMER or MetaCyc_GIXL_3755_MONOMER or MetaCyc_GIXL_4043_MONOMER or MetaCyc_GIXL_4045_MONOMER

5. RXN-9674.c, EC 3.2.1.21
   beta-D-glucose + (2R)-2-hydroxy-2-methylbutanenitrile <-> lotaustralin + H2O  (intracellular)
   Genes: HALXA_RS18025 or HALXA_RS18095 or HALXA_RS18110 or HALXA_RS19430 or HALXA_RS19440 or HALXA_RS08415 or HALXA_RS15185 or HALXA_RS16585 or MetaCyc_GIXL_1753_MONOMER or MetaCyc_GIXL_3148_MONOMER or MetaCyc_GIXL_3434_MONOMER or MetaCyc_GIXL_3738_MONOMER or MetaCyc_GIXL_3752_MONOMER or MetaCyc_GIXL_3755_MONOMER or MetaCyc_GIXL_4043_MONOMER or MetaCyc_GIXL_4045_MONOMER

6. RXN-9588.c, EC 3.2.1.-, 3.2.1.21
   H2O + dhurrin <-> beta-D-glucose + (S)-4-hydroxymandelonitrile  (intracellular)
   Genes: HALXA_RS18025 or HALXA_RS18095 or HALXA_RS18110 or HALXA_RS19430 or HALXA_RS19440 or HALXA_RS08415 or HALXA_RS15185 or HALXA_RS16585

7. amygdalin beta-glucosidase, EC 3.2.1.117, 3.2.1.21
   H2O + (R)-amygdalin <-> (R)-prunasin + D-glucopyranose  (intracellular)
   Genes: HALXA_RS18025 or HALXA_RS18095 or HALXA_RS18110 or HALXA_RS19430 or HALXA_RS19440 or HALXA_RS08415 or HALXA_RS15185 or HALXA_RS16585

8. (R)-Prunasin beta-D-glucohydrolase, EC 3.2.1.118, 3.2.1.21
   H2O + (R)-prunasin <-> mandelonitrile + D-glucopyranose  (intracellular)
   Genes: HALXA_RS18025 or HALXA_RS18095 or HALXA_RS18110 or HALXA_RS19430 or HALXA_RS19440 or HALXA_RS08415 or HALXA_RS15185 or HALXA_RS16585

9. Formamide amidohydrolase, EC 3.5.1.49
   formamide + H2O <-> NH4(+) + formate  (intracellular)
   Genes: fmdA or MetaCyc_GIXL_1494_MONOMER or MetaCyc_GIXL_911_MONOMER or MetaCyc_GIXL_3657_MONOMER

10. L-Asparagine amidohydrolase, EC 3.5.1.1, 3.5.1.38, 3.5.5.4
   NH4(+) + L-aspartate(1-) <-> L-asparagine zwitterion + H2O  (intracellular)
   Genes: HALXA_RS18655 or asnB or HALXA_RS08160 or HALXA_RS12650 or MetaCyc_GIXL_1007_MONOMER or MetaCyc_GIXL_3869_MONOMER

11. L-aspartate:ammonia ligase (AMP-forming), EC 6.3.1.1, 6.3.5.4
   H(+) + diphosphate(3-) + AMP + L-asparagine zwitterion <-> NH4(+) + ATP + L-aspartate(1-)  (intracellular)
   Genes: asnB or HALXA_RS18655 or HALXA_RS08160 or HALXA_RS12650 or MetaCyc_GIXL_3709_MONOMER or MetaCyc_GIXL_1698_MONOMER or MetaCyc_GIXL_2630_MONOMER

Subsystem: Cyanoamino acid metabolism